A KEGG organism pathway
Organism: Lysinibacillus louembei (Prokaryotes > Bacteria > Bacilli > Lysinibacillus) (part 1 of 2)
Genes are placed on KEGG's reference pathway by orthology. The organism may not use every step.

Reaction sequence 1
1) D-Fructose 6-phosphate + D-Glyceraldehyde 3-phosphate <=> D-Erythrose 4-phosphate + D-Xylulose 5-phosphate (R01067, EC 2.2.1.1). Catalysed by transketolase: R6U77_01510, R6U77_01515, R6U77_03765, R6U77_03770, tkt (R6U77_18450).
2) D-Erythrose 4-phosphate + D-Fructose 6-phosphate <=> Sedoheptulose 7-phosphate + D-Glyceraldehyde 3-phosphate. Sedoheptulose 7-phosphate + D-Glyceraldehyde 3-phosphate <=> D-Erythrose 4-phosphate + D-Fructose 6-phosphate (R08575, EC 2.2.1.2). Catalysed by transaldolase: fsa (R6U77_02260).
3) Sedoheptulose 7-phosphate + D-Glyceraldehyde 3-phosphate <=> D-Ribose 5-phosphate + D-Xylulose 5-phosphate (R01641, EC 2.2.1.1). Catalysed by transketolase: R6U77_01510, R6U77_01515, R6U77_03765, R6U77_03770, tkt.
4) D-Xylulose 5-phosphate <=> D-Ribulose 5-phosphate. D-Ribulose 5-phosphate <=> D-Xylulose 5-phosphate (R01529, EC 5.1.3.1). Catalysed by ribulose-phosphate 3-epimerase: rpe (R6U77_19235).
5) D-Ribulose 5-phosphate <=> D-Ribose 5-phosphate. D-Ribose 5-phosphate <=> D-Ribulose 5-phosphate (R01056, EC 5.3.1.6). Catalysed by ribose 5-phosphate isomerase B: rpiB (R6U77_02150).

Reaction sequence 2
1) Sulfate <=> Adenylyl sulfate. ATP + Sulfate <=> Diphosphate + Adenylyl sulfate (R00529, EC 2.7.7.4). Catalysed by bifunctional enzyme CysN/CysC: cysC (R6U77_06730); sulfate adenylyltransferase subunit 2: cysD (R6U77_06725).
2) Adenylyl sulfate <=> 3'-Phosphoadenylyl sulfate. ATP + Adenylyl sulfate <=> ADP + 3'-Phosphoadenylyl sulfate (R00509, EC 2.7.1.25). Catalysed by bifunctional enzyme CysN/CysC: cysC.
3) 3'-Phosphoadenylyl sulfate <=> Sulfite. Thioredoxin + 3'-Phosphoadenylyl sulfate <=> Thioredoxin disulfide + Sulfite + Adenosine 3',5'-bisphosphate (R02021, EC 1.8.4.8). Catalysed by phosphoadenosine phosphosulfate reductase: R6U77_06720.
4) Sulfite <=> Hydrogen sulfide. Hydrogen sulfide + 3 NADP+ + 3 H2O <=> Sulfite + 3 NADPH + 3 H+ (R00858, EC 1.8.1.2). Catalysed by sulfite reductase (NADPH) flavoprotein alpha-component: R6U77_06760; sulfite reductase (NADPH) hemoprotein beta-component: cysI (R6U77_06765).

Reaction sequence 3
1) Acetyl-CoA <=> Acetyl phosphate. Acetyl-CoA + Orthophosphate <=> CoA + Acetyl phosphate (R00230, EC 2.3.1.8). Catalysed by putative phosphotransacetylase: pduL (R6U77_17015), R6U77_17020.
2) Acetyl phosphate <=> Acetate. ATP + Acetate <=> ADP + Acetyl phosphate (R00315, EC 2.7.2.1). Catalysed by acetate kinase: R6U77_15270.

Reaction sequence 4 (genes listed for only part of it)
1) CO2 + D-Ribulose 1,5-bisphosphate <=> 3-Phospho-D-glycerate. Reaction R00024. No gene is listed for this step.
2) 3-Phospho-D-glycerate <=> 3-Phospho-D-glyceroyl phosphate. ATP + 3-Phospho-D-glycerate <=> ADP + 3-Phospho-D-glyceroyl phosphate (R01512, EC 2.7.2.3). Catalysed by phosphoglycerate kinase: R6U77_09905.
3) 3-Phospho-D-glyceroyl phosphate <=> D-Glyceraldehyde 3-phosphate. D-Glyceraldehyde 3-phosphate + Orthophosphate + NAD+ <=> 3-Phospho-D-glyceroyl phosphate + NADH + H+ (R01061, EC 1.2.1.12, 1.2.1.59). Catalysed by glyceraldehyde 3-phosphate dehydrogenase (phosphorylating): gap (R6U77_09900); glyceraldehyde-3-phosphate dehydrogenase (NAD(P)+) (phosphorylating): R6U77_12280. Alternatively: D-Glyceraldehyde 3-phosphate + Orthophosphate + NADP+ <=> 3-Phospho-D-glyceroyl phosphate + NADPH + H+ (R01063, EC 1.2.1.59). Catalysed by glyceraldehyde-3-phosphate dehydrogenase (NAD(P)+) (phosphorylating): R6U77_12280.
4) D-Glyceraldehyde 3-phosphate <=> Glycerone phosphate (R01015, EC 5.3.1.1). Catalysed by triosephosphate isomerase (TIM): tpiA (R6U77_09910).
5) D-Glyceraldehyde 3-phosphate + Glycerone phosphate <=> D-Fructose 1,6-bisphosphate. D-Fructose 1,6-bisphosphate <=> Glycerone phosphate + D-Glyceraldehyde 3-phosphate (R01068, EC 4.1.2.13). Catalysed by fructose-bisphosphate aldolase, class II: R6U77_02265.
6) D-Fructose 1,6-bisphosphate <=> D-Fructose 6-phosphate. D-Fructose 1,6-bisphosphate + H2O <=> D-Fructose 6-phosphate + Orthophosphate (R00762, EC 3.1.3.11). Catalysed by fructose-1,6-bisphosphatase II: glpX (R6U77_02250).
7) D-Fructose 6-phosphate + D-Glyceraldehyde 3-phosphate <=> D-Erythrose 4-phosphate + D-Xylulose 5-phosphate. Reaction R01067 (R6U77_01510, R6U77_01515, R6U77_03765, R6U77_03770, tkt), as in step 1 of reaction sequence 1.
8) D-Erythrose 4-phosphate + Glycerone phosphate <=> Sedoheptulose 1,7-bisphosphate. Sedoheptulose 1,7-bisphosphate <=> Glycerone phosphate + D-Erythrose 4-phosphate (R01829, EC 4.1.2.13). Catalysed by fructose-bisphosphate aldolase, class II: R6U77_02265.
9) From the product of step 7: D-Erythrose 4-phosphate + D-Fructose 6-phosphate <=> Sedoheptulose 7-phosphate + D-Glyceraldehyde 3-phosphate. Reaction R08575 (fsa), as in step 2 of reaction sequence 1.
10) From the product of step 8: Sedoheptulose 1,7-bisphosphate <=> Sedoheptulose 7-phosphate. Reaction R01845. No gene is listed for this step.
11) Sedoheptulose 7-phosphate + D-Glyceraldehyde 3-phosphate <=> D-Ribose 5-phosphate + D-Xylulose 5-phosphate. Reaction R01641 (R6U77_01510, R6U77_01515, R6U77_03765, R6U77_03770, tkt), as in step 3 of reaction sequence 1.
12) D-Ribose 5-phosphate <=> D-Ribulose 5-phosphate. Reaction R01056 (rpiB), as in step 5 of reaction sequence 1.
13) From the product of step 11: D-Xylulose 5-phosphate <=> D-Ribulose 5-phosphate. Reaction R01529 (rpe), as in step 4 of reaction sequence 1.
14) D-Ribulose 5-phosphate <=> D-Ribulose 1,5-bisphosphate. Reaction R01523. No gene is listed for this step.

Reaction sequence 5 (genes listed for only part of it)
1) beta-D-Glucose 6-phosphate <=> D-Glucono-1,5-lactone 6-phosphate. Reaction R02736 or R10907. No gene is listed for this step.
2) D-Glucono-1,5-lactone 6-phosphate <=> 6-Phospho-D-gluconate. D-Glucono-1,5-lactone 6-phosphate + H2O <=> 6-Phospho-D-gluconate (R02035, EC 3.1.1.31). Catalysed by 6-phosphogluconolactonase: R6U77_10185.
3) 6-Phospho-D-gluconate <=> D-Ribulose 5-phosphate. 6-Phospho-D-gluconate + NADP+ <=> D-Ribulose 5-phosphate + CO2 + NADPH + H+ (R01528, EC 1.1.1.44). Catalysed by 6-phosphogluconate dehydrogenase: gnd (R6U77_08885). Alternatively: 6-Phospho-D-gluconate + NAD+ <=> D-Ribulose 5-phosphate + CO2 + NADH + H+ (R10221, EC 1.1.1.343). Catalysed by 6-phosphogluconate dehydrogenase: gnd.
4) D-Ribulose 5-phosphate <=> D-Xylulose 5-phosphate. Reaction R01529 (rpe), as in step 4 of reaction sequence 1.
5) From the product of step 3: D-Ribulose 5-phosphate <=> D-Ribose 5-phosphate. Reaction R01056 (rpiB), as in step 5 of reaction sequence 1.
6) D-Ribose 5-phosphate + D-Xylulose 5-phosphate <=> Sedoheptulose 7-phosphate + D-Glyceraldehyde 3-phosphate. Reaction R01641 (R6U77_01510, R6U77_01515, R6U77_03765, R6U77_03770, tkt), as in step 3 of reaction sequence 1.
7) Sedoheptulose 7-phosphate + D-Glyceraldehyde 3-phosphate <=> D-Erythrose 4-phosphate + D-Fructose 6-phosphate. Reaction R08575 (fsa), as in step 2 of reaction sequence 1.
8) D-Erythrose 4-phosphate + D-Xylulose 5-phosphate <=> D-Fructose 6-phosphate + D-Glyceraldehyde 3-phosphate. Reaction R01067 (R6U77_01510, R6U77_01515, R6U77_03765, R6U77_03770, tkt), as in step 1 of reaction sequence 1.
9) D-Fructose 6-phosphate <=> alpha-D-Glucose 6-phosphate. alpha-D-Glucose 6-phosphate <=> D-Fructose 6-phosphate (R13199, EC 5.3.1.9). Catalysed by glucose-6-phosphate isomerase: R6U77_01470, R6U77_01845.
10) alpha-D-Glucose 6-phosphate <=> beta-D-Glucose 6-phosphate (R02739, EC 5.3.1.9). Catalysed by glucose-6-phosphate isomerase: R6U77_01470, R6U77_01845.

Reaction sequence 6 (genes listed for only part of it)
1) Acetyl-CoA <=> Pyruvate. 2 Reduced ferredoxin + Acetyl-CoA + CO2 + 2 H+ <=> 2 Oxidized ferredoxin + Pyruvate + CoA (R01196, EC 1.2.7.11). Catalysed by 2-oxoglutarate/2-oxoacid ferredoxin oxidoreductase subunit alpha: R6U77_18610; 2-oxoglutarate/2-oxoacid ferredoxin oxidoreductase subunit beta: R6U77_18605.
2) Pyruvate <=> Phosphoenolpyruvate. Reaction R00199 or R00206. No gene is listed for this step.
3) Phosphoenolpyruvate <=> Oxaloacetate. Reaction R00345. No gene is listed for this step.
- Alternative to steps 2-3: Pyruvate <=> Oxaloacetate. ATP + Pyruvate + HCO3- <=> ADP + Orthophosphate + Oxaloacetate (R00344, EC 6.4.1.1). Catalysed by pyruvate carboxylase: pyc (R6U77_19685).
4) Oxaloacetate <=> (S)-Malate. (S)-Malate + NAD+ <=> Oxaloacetate + NADH + H+ (R00342, EC 1.1.1.37). Catalysed by malate dehydrogenase: mdh (R6U77_12200), mdh (R6U77_17000).
5) (S)-Malate <=> Fumarate. (S)-Malate <=> Fumarate + H2O (R01082, EC 4.2.1.2). Catalysed by fumarate hydratase, class I: R6U77_08875; fumarate hydratase, class II: fumC (R6U77_07360).
6) Fumarate <=> Succinate. Quinone + Succinate <=> Hydroquinone + Fumarate (R02164, EC 1.3.5.1). Catalysed by succinate dehydrogenase flavoprotein subunit: sdhA (R6U77_12640); succinate dehydrogenase iron-sulfur subunit: sdhB (R6U77_12645); succinate dehydrogenase cytochrome b subunit: R6U77_12635.
7) Succinate <=> Succinyl-CoA. ATP + Succinate + CoA <=> ADP + Orthophosphate + Succinyl-CoA (R00405, EC 6.2.1.5). Catalysed by succinyl-CoA synthetase alpha subunit: sucD (R6U77_19060); succinyl-CoA synthetase beta subunit: sucC (R6U77_19065).
8) Succinyl-CoA <=> 2-Oxoglutarate. 2 Reduced ferredoxin + Succinyl-CoA + CO2 + 2 H+ <=> 2 Oxidized ferredoxin + 2-Oxoglutarate + CoA (R01197, EC 1.2.7.11, 1.2.7.3). Catalysed by 2-oxoglutarate/2-oxoacid ferredoxin oxidoreductase subunit alpha: R6U77_18610; 2-oxoglutarate/2-oxoacid ferredoxin oxidoreductase subunit beta: R6U77_18605.
9) 2-Oxoglutarate <=> Isocitrate. Isocitrate + NADP+ <=> 2-Oxoglutarate + CO2 + NADPH + H+ (R00267, EC 1.1.1.42). Catalysed by isocitrate dehydrogenase: icd (R6U77_12195).
10) Isocitrate <=> cis-Aconitate. Isocitrate <=> cis-Aconitate + H2O (R01900, EC 4.2.1.3). Catalysed by aconitate hydratase A / 2-methylisocitrate dehydratase: acnA (R6U77_14240).
11) cis-Aconitate <=> Citrate. Citrate <=> cis-Aconitate + H2O (R01325, EC 4.2.1.3). Catalysed by aconitate hydratase A / 2-methylisocitrate dehydratase: acnA.
12) Citrate <=> (3S)-Citryl-CoA. Reaction R01322. No gene is listed for this step.
13) (3S)-Citryl-CoA <=> Oxaloacetate + Acetyl-CoA. Reaction R00354. No gene is listed for this step.

Reaction sequence 7 (genes listed for only part of it)
1) Oxaloacetate + Propanoyl-CoA <=> 2-Methylcitrate. 2-Methylcitrate + CoA <=> Propanoyl-CoA + Oxaloacetate + H2O (R00931, EC 2.3.3.5). Catalysed by 2-methylcitrate synthase: citZ (R6U77_12190).
2) 2-Methylcitrate <=> 2-Methyl-trans-aconitate. Reaction R11263. No gene is listed for this step.
3) 2-Methyl-trans-aconitate <=> (Z)-But-2-ene-1,2,3-tricarboxylate. Reaction R11264. No gene is listed for this step.
4) (Z)-But-2-ene-1,2,3-tricarboxylate <=> (2S,3R)-3-Hydroxybutane-1,2,3-tricarboxylate. (2S,3R)-3-Hydroxybutane-1,2,3-tricarboxylate <=> (Z)-But-2-ene-1,2,3-tricarboxylate + H2O (R04425, EC 4.2.1.99). Catalysed by aconitate hydratase A / 2-methylisocitrate dehydratase: acnA.
5) (2S,3R)-3-Hydroxybutane-1,2,3-tricarboxylate <=> Succinate. Reaction R00409. No gene is listed for this step.
6) Succinate <=> Fumarate. Reaction R02164 (sdhA, sdhB, R6U77_12635), as in step 6 of reaction sequence 6.
7) Fumarate <=> (S)-Malate. Reaction R01082 (R6U77_08875, fumC), as in step 5 of reaction sequence 6.
8) (S)-Malate <=> Oxaloacetate. Reaction R00342 (mdh), as in step 4 of reaction sequence 6. Alternatively: (S)-Malate + Quinone <=> Oxaloacetate + Hydroquinone (R00361, EC 1.1.5.4). Catalysed by malate dehydrogenase (quinone): R6U77_05515.

Further reactions
- Acetyl-CoA <=> Malonyl-CoA. ATP + Acetyl-CoA + HCO3- <=> ADP + Orthophosphate + Malonyl-CoA (R00742, EC 6.4.1.2). Catalysed by acetyl-CoA carboxylase, biotin carboxylase subunit: accC (R6U77_16300); acetyl-CoA carboxylase carboxyl transferase subunit alpha: accA (R6U77_12160); acetyl-CoA carboxylase carboxyl transferase subunit beta: accD (R6U77_12155); acetyl-CoA carboxylase biotin carboxyl carrier protein: accB (R6U77_16305), R6U77_19535.
- Propenoyl-CoA <=> Propanoyl-CoA. Propanoyl-CoA + NADP+ <=> Propenoyl-CoA + NADPH + H+ (R00919, EC 1.3.1.-). Catalysed by acrylyl-CoA reductase (NADPH): R6U77_14140.
- Propanoyl-CoA <=> (S)-Methylmalonyl-CoA. ATP + Propanoyl-CoA + HCO3- <=> ADP + Orthophosphate + (S)-Methylmalonyl-CoA (R01859, EC 6.4.1.3). Catalysed by propionyl-CoA carboxylase beta subunit: R6U77_13795.
- (S)-Methylmalonyl-CoA <=> (R)-Methylmalonyl-CoA. (R)-Methylmalonyl-CoA <=> (S)-Methylmalonyl-CoA (R02765, EC 5.1.99.1). Catalysed by methylmalonyl-CoA/ethylmalonyl-CoA epimerase: mce (R6U77_13790).
- (R)-Methylmalonyl-CoA <=> Succinyl-CoA (R00833, EC 5.4.99.2). Catalysed by methylmalonyl-CoA mutase: R6U77_13760, scpA (R6U77_13765).
- Crotonoyl-CoA <=> (S)-3-Hydroxybutanoyl-CoA. (S)-3-Hydroxybutanoyl-CoA <=> Crotonoyl-CoA + H2O (R03026, EC 4.2.1.17). Catalysed by enoyl-CoA hydratase: R6U77_12585.
- (S)-3-Hydroxybutanoyl-CoA <=> Acetoacetyl-CoA. (S)-3-Hydroxybutanoyl-CoA + NAD+ <=> Acetoacetyl-CoA + NADH + H+ (R01975, EC 1.1.1.35). Catalysed by 3-hydroxyacyl-CoA dehydrogenase: R6U77_10640.
- Acetoacetyl-CoA <=> Acetyl-CoA. 2 Acetyl-CoA <=> CoA + Acetoacetyl-CoA (R00238, EC 2.3.1.16, 2.3.1.9). Catalysed by acetyl-CoA C-acetyltransferase: R6U77_02330; acetyl-CoA acyltransferase: R6U77_10440, R6U77_10645.
- Catechol <=> 2-Hydroxymuconate semialdehyde. Catechol + Oxygen <=> 2-Hydroxymuconate semialdehyde (R00816, EC 1.13.11.2). Catalysed by catechol 2,3-dioxygenase: R6U77_09385.
- 2-Hydroxymuconate <=> gamma-Oxalocrotonate (R03966, EC 5.3.2.6). Catalysed by 4-oxalocrotonate tautomerase: R6U77_02400.
- gamma-Oxalocrotonate <=> 2-Hydroxy-2,4-pentadienoate. gamma-Oxalocrotonate <=> 2-Hydroxy-2,4-pentadienoate + CO2 (R02602, EC 4.1.1.77). Catalysed by 2-oxo-3-hexenedioate decarboxylase: R6U77_10600.
- Acetaldehyde <=> Acetyl-CoA. Acetaldehyde + CoA + NAD+ <=> Acetyl-CoA + NADH + H+ (R00228, EC 1.2.1.10). Catalysed by acetaldehyde dehydrogenase (acetylating): R6U77_17030.
- 4-Methylcatechol <=> 2-Hydroxy-5-methyl-cis,cis-muconic semialdehyde. 4-Methylcatechol + Oxygen <=> 2-Hydroxy-5-methyl-cis,cis-muconic semialdehyde (R05295, EC 1.13.11.2). Catalysed by catechol 2,3-dioxygenase: R6U77_09385.
- 2-Hydroxy-5-methyl-cis,cis-muconate <=> 2-Oxo-5-methyl-cis-muconate (R05389, EC 5.3.2.6). Catalysed by 4-oxalocrotonate tautomerase: R6U77_02400.
- 2-Oxo-5-methyl-cis-muconate <=> 2-Hydroxy-cis-hex-2,4-dienoate. 2-Oxo-5-methyl-cis-muconate <=> 2-Hydroxy-cis-hex-2,4-dienoate + CO2 (R05374, EC 4.1.1.77). Catalysed by 2-oxo-3-hexenedioate decarboxylase: R6U77_10600.
- (2S)-Ethylmalonyl-CoA <=> (2R)-Ethylmalonyl-CoA (R09979, EC 5.1.99.1). Catalysed by methylmalonyl-CoA/ethylmalonyl-CoA epimerase: mce.
- Oxaloacetate + Acetyl-CoA <=> Citrate. Citrate + CoA <=> Acetyl-CoA + H2O + Oxaloacetate (R00351, EC 2.3.3.5). Catalysed by 2-methylcitrate synthase: citZ.
- Isocitrate <=> Oxalosuccinate. Isocitrate + NADP+ <=> Oxalosuccinate + NADPH + H+ (R01899, EC 1.1.1.42). Catalysed by isocitrate dehydrogenase: icd.
- Oxalosuccinate <=> 2-Oxoglutarate. Oxalosuccinate <=> 2-Oxoglutarate + CO2 (R00268, EC 1.1.1.42). Catalysed by isocitrate dehydrogenase: icd.
- 2-Oxoglutarate <=> L-Glutamate. L-Glutamate + NADP+ + H2O <=> 2-Oxoglutarate + Ammonia + NADPH + H+ (R00248, EC 1.4.1.13, 1.4.1.4). Catalysed by glutamate dehydrogenase (NADP+): gdhA (R6U77_16110); glutamate synthase (NADPH) large chain: gltB (R6U77_10700); glutamate synthase (NADPH) small chain: R6U77_10705.
- 5-Oxopentanoate <=> Glutarate. 5-Oxopentanoate + NAD+ + H2O <=> Glutarate + NADH + H+ (R02401, EC 1.2.1.20). Catalysed by succinate-semialdehyde dehydrogenase / glutarate-semialdehyde dehydrogenase: R6U77_03750.
- L-Lysine <=> D-Lysine (R00460, EC 5.1.1.10). Catalysed by amino-acid racemase: R6U77_14925.
- Glycine <=> L-Serine. 5,10-Methylenetetrahydrofolate + Glycine + H2O <=> Tetrahydrofolate + L-Serine (R00945, EC 2.1.2.1). Catalysed by glycine hydroxymethyltransferase: glyA (R6U77_02140).
- Hydroxypyruvate <=> D-Glycerate. D-Glycerate + NAD+ <=> Hydroxypyruvate + NADH + H+ (R01388, EC 1.1.1.26). Catalysed by glyoxylate reductase: R6U77_19610.
- D-Glycerate <=> 2-Phospho-D-glycerate. D-Glycerate + ATP <=> 2-Phospho-D-glycerate + ADP (R08572, EC 2.7.1.165). Catalysed by glycerate 2-kinase: R6U77_15985.
- 2-Phospho-D-glycerate <=> Phosphoenolpyruvate. 2-Phospho-D-glycerate <=> Phosphoenolpyruvate + H2O (R00658, EC 4.2.1.11). Catalysed by enolase 1/2/3: eno (R6U77_09920).
- (3S)-3-Hydroxyadipyl-CoA <=> 3-Oxoadipyl-CoA. (3S)-3-Hydroxyadipyl-CoA + NAD+ <=> 3-Oxoadipyl-CoA + NADH + H+ (R06941, EC 1.1.1.157). Catalysed by 3-hydroxybutyryl-CoA dehydrogenase: R6U77_02325, R6U77_14980.
- 3-Oxoadipyl-CoA <=> Succinyl-CoA. Succinyl-CoA + Acetyl-CoA <=> CoA + 3-Oxoadipyl-CoA (R00829, EC 2.3.1.16). Catalysed by acetyl-CoA acyltransferase: R6U77_10440, R6U77_10645.
- Acetate <=> Acetyl-CoA. ATP + Acetate + CoA <=> AMP + Diphosphate + Acetyl-CoA (R00235, EC 6.2.1.1). Catalysed by acetyl-CoA synthetase: R6U77_12075.
- Formate + Tetrahydrofolate <=> 10-Formyltetrahydrofolate. Tetrahydrofolate + Formate + ATP <=> ADP + Orthophosphate + 10-Formyltetrahydrofolate (R00943, EC 6.3.4.3). Catalysed by formate--tetrahydrofolate ligase: R6U77_15865.
- 10-Formyltetrahydrofolate <=> 5,10-Methenyltetrahydrofolate. 5,10-Methenyltetrahydrofolate + H2O <=> 10-Formyltetrahydrofolate + H+ (R01655, EC 3.5.4.9). Catalysed by methylenetetrahydrofolate dehydrogenase (NADP+) / methenyltetrahydrofolate cyclohydrolase: folD (R6U77_13670).
- 5,10-Methenyltetrahydrofolate <=> 5,10-Methylenetetrahydrofolate. 5,10-Methylenetetrahydrofolate + NADP+ <=> 5,10-Methenyltetrahydrofolate + NADPH (R01220, EC 1.5.1.5). Catalysed by methylenetetrahydrofolate dehydrogenase (NADP+) / methenyltetrahydrofolate cyclohydrolase: folD.

Name of this pathway: Microbial metabolism in diverse environments - Lysinibacillus louembei
KEGG pathway llb01120
Class: Pathway map
